AGORA2 Pseudomonas putida F1: Pyrimidine synthesis
Organism: Pseudomonas putida F1
10 reactions and 18 genes.
Reactions are grouped by the subsystem they have in other AGORA2 strains.

1. Carbamoyl-Phosphate Synthase (Glutamine-Hydrolysing) (CBPS), EC 6.3.5.5
   2 ATP + L-glutamine + H2O + Bicarbonate → 2 ADP + Carbamoyl phosphate + L-glutamate + 2 H+ + phosphate  (cytoplasm)
   Genes: 351746.6.4653_1.peg or 351746.6.4654_4.peg

2. aspartate carbamoyltransferase (ASPCT), EC 2.1.3.2
   L-aspartate + Carbamoyl phosphate → N-Carbamoyl-L-aspartate + H+ + phosphate  (cytoplasm)
   Genes: 351746.6.4945_5.peg

3. Dihydroorotase (DHORTS), EC 3.5.2.3
   (S)-dihydroorotate + H2O ⇌ N-Carbamoyl-L-aspartate + H+  (cytoplasm)
   Genes: 351746.6.1133_6.peg or 351746.6.4946_6.peg

4. CTP Synthase (Glutamine) (CTPS2), EC 6.3.4.2
   ATP + L-glutamine + H2O + UTP → ADP + CTP + L-glutamate + 2 H+ + phosphate  (cytoplasm)
   Genes: 351746.6.4224_19.peg

5. dihydoorotic acid dehydrogenase (quinone8) (DHORD2), EC 1.3.5.2
   (S)-dihydroorotate + Ubiquinone-8 → Orotate + Ubiquinol-8  (cytoplasm)
   Genes: 351746.6.3696_7.peg

6. Orotidine-5-phosphate pyrophosphate phosphoribosyltransferase (OROTPT), EC 2.4.2.10
   Orotate + 5-Phospho-alpha-D-ribose 1-diphosphate → Orotidine 5-phosphate + Diphosphate  (cytoplasm)
   Genes: 351746.6.5274_13.peg

7. Orotidine-5-Phosphate Decarboxylase (OMPDC), EC 4.1.1.23
   H+ + Orotidine 5-phosphate → CO2 + UMP  (cytoplasm)
   Genes: 351746.6.3962_14.peg

8. dihydroorotic acid (menaquinone-8) (DHORD5), EC 1.3.5.2
   (S)-dihydroorotate + Menaquinone 8 → Menaquinol 8 + Orotate  (cytoplasm)
   Genes: 351746.6.3696_7.peg

9. thymidine kinase GTPThymidine (TMDK2), EC 2.7.1.21
   GTP + Thymidine → dTMP + GDP + H+  (cytoplasm)

10. yUMP synthetase (YUMPS), EC 4.2.1.70
   alpha-D-Ribose 5-phosphate + uracil ⇌ H2O + Pseudouridine 5-phosphate  (cytoplasm)
   Genes: ((g.1033.peg.356 or g.1033.peg.3646) and g.1033.peg.4831) or (g.1033.peg.5297 and g.1033.peg.3145 and g.1033.peg.43 and g.1033.peg.4986 and g.1033.peg.3942 and g.1033.peg.3673)

Genes: 351746.6.4945_5.peg, 351746.6.4653_1.peg, 351746.6.4654_4.peg, 351746.6.4224_19.peg, 351746.6.3696_7.peg, 351746.6.1133_6.peg, 351746.6.4946_6.peg, 351746.6.3962_14.peg, 351746.6.5274_13.peg, g.1033.peg.356, g.1033.peg.3646, g.1033.peg.4831, g.1033.peg.5297, g.1033.peg.3145, g.1033.peg.43, g.1033.peg.4986, g.1033.peg.3942, g.1033.peg.3673